One subsystem of Leptolyngbya_sp.O-77 (paromita98/RECONSTRUCTION-OF-GENOME-SCALE-METABOLIC-MODEL), a genome-scale metabolic model of an organism or community that the file does not name: 21 reactions and 2 genes.

- CDPcholine + 1,2-Diacyl-sn-glycerol → H+ + CMP + Lecithin in the cytosol. CDP-choline:1,2-diacyl-sn-glycerol cholinephosphotransferase (EC 2.7.8.2, 2.7.8.16), encoded by NZ_AP017367_1_2011380_2010484.
- Acyl-CoA + 2-Acyl-sn-glycerol 3-phosphate → H+ + CoA + 1,2-diacyl-sn-glycerol 3-phosphate in the cytosol. Acyl-CoA:2-acyl-sn-glycerol-3-phosphate O-acyltransferase (EC 2.3.1.51), encoded by NZ_AP017367_1_2674524_2673886.
- CDPcholine + 1-Alkyl-2-acetyl-sn-glycerol ⇌ H+ + CMP + 2-Acetyl-1-alkyl-sn-glycero-3-phosphocholine in the cytosol. CDP-choline:1-alkyl-2-acetylglycerol cholinephosphotransferase (EC 2.7.8.2, 2.7.8.16), encoded by NZ_AP017367_1_2011380_2010484.
- 1,2-Diacyl-sn-glycerol + CMP-2-trimethylaminoethylphosphonate ⇌ H+ + CMP + Diacylglyceryl-2-trimethylaminoethylphosphonate in the cytosol. CMP-N-trimethyl-2-aminoethylphosphonate:1,2-diacylglycerol cholinephosphotransferase (EC 2.7.8.2, 2.7.8.16), encoded by NZ_AP017367_1_2011380_2010484.
- CDPcholine + 1-Alkyl-2-acylglycerol ⇌ H+ + CMP + 1-Radyl-2-acyl-sn-glycero-3-phosphocholine in the cytosol. rxn07266 (EC 2.7.8.2, 2.7.8.16), encoded by NZ_AP017367_1_2011380_2010484.
- H+ + Dodecanoyl-ACP + 1-dodecanoyl-sn-glycerol 3-phosphate → ACP + 1,2-didodecanoyl-sn-glycerol 3-phosphate in the cytosol. 1-tetradecanoyl-sn-glycerol 3-phosphate O-acyltransferase (n-C12:0) (EC 2.3.1.51), encoded by NZ_AP017367_1_2674524_2673886.
- H+ + Myristoyl-ACP + 1-tetradecanoyl-sn-glycerol 3-phosphate ⇌ ACP + 1,2-ditetradecanoyl-sn-glycerol 3-phosphate in the cytosol. 1-tetradecanoyl-sn-glycerol 3-phosphate O-acyltransferase (n-C14:0) (EC 2.3.1.51), encoded by NZ_AP017367_1_2674524_2673886.
- Tetradecenoyl-ACP + 1-tetradec-7-enoyl-sn-glycerol 3-phosphate → ACP + 1,2-ditetradec-7-enoyl-sn-glycerol 3-phosphate in the cytosol. 1-tetradec-7-enoyl-sn-glycerol 3-phosphate O-acyltransferase (n-C14:1) (EC 2.3.1.51), encoded by NZ_AP017367_1_2674524_2673886.
- Palmitoyl-ACP + 1-hexadecanoyl-sn-glycerol 3-phosphate → ACP + 1,2-dihexadecanoyl-sn-glycerol 3-phosphate in the cytosol. 1-hexadecanoyl-sn-glycerol 3-phosphate O-acyltransferase (n-C16:0) (EC 2.3.1.51), encoded by NZ_AP017367_1_2674524_2673886.
- Hexadecenoyl-ACP + 1-hexadec-9-enoyl-sn-glycerol 3-phosphate → ACP + 1,2-dihexadec-9-enoyl-sn-glycerol 3-phosphate in the cytosol. 1-hexadec-7-enoyl-sn-glycerol 3-phosphate O-acyltransferase (n-C16:1) (EC 2.3.1.51), encoded by NZ_AP017367_1_2674524_2673886.
- H+ + Octadecanoyl-ACP + 1-octadecanoyl-sn-glycerol 3-phosphate → ACP + 1,2-dioctadecanoyl-sn-glycerol 3-phosphate in the cytosol. 1-octadecanoyl-sn-glycerol 3-phosphate O-acyltransferase (n-C18:0) (EC 2.3.1.51), encoded by NZ_AP017367_1_2674524_2673886.
- Octadecenoyl-ACP + 1-octadec-11-enoyl-sn-glycerol 3-phosphate → ACP + 1,2-dioctadec-11-enoyl-sn-glycerol 3-phosphate in the cytosol. 1-octadec-7-enoyl-sn-glycerol 3-phosphate O-acyltransferase (n-C18:1) (EC 2.3.1.51), encoded by NZ_AP017367_1_2674524_2673886.
- Palmitoyl-CoA + 1-hexadecanoyl-sn-glycerol 3-phosphate → CoA + 1,2-dihexadecanoyl-sn-glycerol 3-phosphate in the cytosol. palmitoyl-1-acylglycerol-3-phosphate O-acyltransferase (EC 2.3.1.51), encoded by NZ_AP017367_1_2674524_2673886.
- H+ + Myristoyl-CoA + 1-tetradecanoyl-sn-glycerol 3-phosphate → CoA + 1,2-ditetradecanoyl-sn-glycerol 3-phosphate in the cytosol. myristoyl-1-acylglycerol-3-phosphate O-acyltransferase (EC 2.3.1.51), encoded by NZ_AP017367_1_2674524_2673886.
- H+ + strcoa + 1-octadecanoyl-sn-glycerol 3-phosphate → CoA + 1,2-dioctadecanoyl-sn-glycerol 3-phosphate in the cytosol. stearoyl-1-acylglycerol-3-phosphate O-acyltransferase (EC 2.3.1.51), encoded by NZ_AP017367_1_2674524_2673886.
- fa11coa + 1-isoheptadecanoyl-sn-glycerol 3-phosphate → H+ + CoA + 1,2-diisoheptadecanoyl-sn-glycerol 3-phosphate in the cytosol. isoheptadecanoyl-1-acylglycerol-3-phosphate O-acyltransferase (EC 2.3.1.51), encoded by NZ_AP017367_1_2674524_2673886.
- fa12coa + 1-anteisoheptadecanoyl-sn-glycerol 3-phosphate → H+ + CoA + 1,2-dianteisoheptadecanoyl-sn-glycerol 3-phosphate in the cytosol. anteisoheptadecanoyl-1-acylglycerol-3-phosphate O-acyltransferase (EC 2.3.1.51), encoded by NZ_AP017367_1_2674524_2673886.
- fa1coa + 1-isotetradecanoyl-sn-glycerol 3-phosphate → H+ + CoA + 1,2-diisotetradecanoyl-sn-glycerol 3-phosphate in the cytosol. isotetradecanoyl-1-acylglycerol-3-phosphate O-acyltransferase (EC 2.3.1.51), encoded by NZ_AP017367_1_2674524_2673886.
- fa3coa + 1-isopentadecanoyl-sn-glycerol 3-phosphate → H+ + CoA + 1,2-diisopentadecanoyl-sn-glycerol 3-phosphate in the cytosol. isopentadecanoyl-1-acylglycerol-3-phosphate O-acyltransferase (EC 2.3.1.51), encoded by NZ_AP017367_1_2674524_2673886.
- fa4coa + 1-anteisopentadecanoyl-sn-glycerol 3-phosphate → H+ + CoA + 1,2-dianteisopentadecanoyl-sn-glycerol 3-phosphate in the cytosol. anteisopentadecanoyl-1-acylglycerol-3-phosphate O-acyltransferase (EC 2.3.1.51), encoded by NZ_AP017367_1_2674524_2673886.
- fa6coa + 1-isohexadecanoyl-sn-glycerol 3-phosphate → H+ + CoA + 1,2-diisohexadecanoyl-sn-glycerol 3-phosphate in the cytosol. isohexadecanoyl-1-acylglycerol-3-phosphate O-acyltransferase (EC 2.3.1.51), encoded by NZ_AP017367_1_2674524_2673886.

Genes: NZ_AP017367_1_2011380_2010484, NZ_AP017367_1_2674524_2673886

Subsystem: anandamide biosynthesis II